One subsystem of NT5003 (franciscozorrilla/melanie_screen_GEMs), a genome-scale metabolic model of an organism or community that the file does not name: 5 reactions and 1 gene.
The model file names no subsystems; reactions are grouped by the subsystem or pathway that their identifiers have in BiGG, VMH, KEGG or MetaCyc, so a group may be only a fragment of its pathway.

reaction | equation | compartment | EC | gene rule | PMID
4 hydroxybenzoate NADPHoxygen oxidoreductase  3 hydroxylating | 4-Hydroxybenzoate + H+ + NADPH + O2 => H2O + NADP+ + 3,4-Dihydroxybenzoate | cytosol | 1.14.13.33 | - | -
Protocatechuate 3 4 dioxygenase | O2 + 3,4-Dihydroxybenzoate => 2 H+ + Cis,cis-Butadiene-1,2,4-tricarboxylate | cytosol | 1.13.11.3 | - | -
MUCCY kt | H+ + Cis,cis-Butadiene-1,2,4-tricarboxylate => 4-Carboxymuconolactone | cytosol | 5.5.1.2 | - | -
4CMLCL kt | H+ + 4-Carboxymuconolactone => CO2 + 5-Oxo-4,5-dihydrofuran-2-acetate | cytosol | 4.1.1.44 | NZ_CP069563_1_1146 | -
3-oxoadipate enol-lactone hydrolase | H2O + 5-Oxo-4,5-dihydrofuran-2-acetate => H+ + 3-Oxoadipate | cytosol | 3.1.1.24 | - | -

Subsystem: Aromatic Compounds Degradation, B Ketoadipate pathway